39777.0 (lanl/friendlyNets): Pyrimidine metabolism
Organism: Veillonella atypica
41 reactions and 28 genes.
The model file names no subsystems; reactions are grouped by the subsystem or pathway that their identifiers have in BiGG, VMH, KEGG or MetaCyc, so a group may be only a fragment of its pathway.

reaction | equation | compartment | EC | gene rule | PMID
ATP:CMP phosphotransferase | ATP + CMP + H+ <=> ADP + CDP | cytosol | 2.7.4.14, 2.7.4.25 | WP_156931193.1 | -
2'-Deoxycytidine diphosphate:oxidized-thioredoxin 2'-oxidoreductase | CDP + trdrd => H2O + dCDP + trdox | cytosol | 1.17.4.1 | WP_156931708.1 or WP_009661519.1 | -
ATP:dCDP phosphotransferase | dCDP + ATP <=> dCTP + ADP | cytosol | 2.7.4.6 | WP_105084107.1 | -
ATP:dCMP phosphotransferase | dCMP + ATP + H+ <=> ADP + dCDP | cytosol | 2.7.4.14, 2.7.4.25 | WP_156931193.1 | -
NADPH:oxidized-thioredoxin oxidoreductase | NADPH + H+ + trdox => NADP + trdrd | cytosol | 1.6.4.5, 1.8.1.9 | - | -
2'-Deoxyuridine 5'-triphosphate:oxydized-thioredoxin 2'-oxidoreductase | trdrd + CTP => trdox + H2O + dCTP | cytosol | 1.17.4.2 | nrdD | -
2'-Deoxyuridine 5'-triphosphate:oxydized-thioredoxin 2'-oxidoreductase | UTP + trdrd => H2O + dUTP + trdox | cytosol | 1.17.4.2 | nrdD | -
ATP:dUDP phosphotransferase | dUDP + ATP <=> dUTP + ADP | cytosol | 2.7.4.6 | WP_105084107.1 | -
dUTP nucleotidohydrolase | H2O + dUTP => PPi + 2 H+ + dUMP | cytosol | 3.6.1.19, 3.6.1.23 | WP_009660864.1 | -
ATP:dUMP phosphotransferase | ATP + H+ + dUMP <=> ADP + dUDP | cytosol | 2.7.4.4, 2.7.4.9 | WP_156931071.1 | -
2'-Deoxyuridine 5'-monophosphate phosphohydrolase | H2O + dUMP => Phosphate + Deoxyuridine | cytosol | 3.1.3.5 | WP_016475655.1 or WP_156931076.1 or WP_156931042.1 or WP_156931075.1 or WP_016475655.1 | -
deoxyuridine:orthophosphate 2-deoxy-D-ribosyltransferase | Phosphate + Deoxyuridine <=> Uracil + deoxyribose-1-phosphate | cytosol | 2.4.2.1, 2.4.2.23, 2.4.2.3 | WP_060807521.1 | -
UMP:diphosphate phospho-alpha-D-ribosyltransferase | Uracil + PRPP => PPi + H+ + UMP | cytosol | 2.4.2.9 | WP_005380597.1 and upp | -
Uridine 5'-monophosphate phosphohydrolase | H2O + UMP => Uridine + Phosphate | cytosol | 3.1.3.5 | WP_016475655.1 or WP_156931076.1 or WP_156931042.1 or WP_156931075.1 | -
Uridine:phosphate alpha-D-ribosyltransferase | Phosphate + Uridine <=> Ribose 1-phosphate + Uracil | cytosol | 2.4.2.2, 2.4.2.3 | WP_060807521.1 | -
Cytidine:orthophosphate alpha-D-ribosyltransferase | Phosphate + Cytidine <=> Cytosine + Ribose 1-phosphate | cytosol | 2.4.2.2 | WP_060807521.1 | -
ATP:UMP phosphotransferase | ATP + H+ + UMP <=> ADP + UDP | cytosol | 2.7.4.14, 2.7.4.22, 2.7.4.4 | pyrH | -
thymidine:phosphate deoxy-alpha-D-ribosyltransferase | Thymidine + Phosphate <=> Thymine + deoxyribose-1-phosphate | cytosol | 2.4.2.2, 2.4.2.4 | WP_060807521.1 | -
5,10-Methylenetetrahydrofolate:dUMP C-methyltransferase | 5-10-Methylenetetrahydrofolate + dUMP => dTMP + Dihydrofolate | cytosol | 2.1.1.45 | WP_005379338.1 | -
Thymidylate 5'-phosphohydrolase | dTMP + H2O => Phosphate + Thymidine | cytosol | 3.1.3.35, 3.1.3.5 | WP_016475655.1 or WP_156931076.1 or WP_156931042.1 or WP_156931075.1 | -
ATP:dTMP phosphotransferase | ATP + H+ + dTMP <=> ADP + dTDP | cytosol | 2.7.4.12, 2.7.4.13, 2.7.4.9 | WP_156931071.1 | -
ATP:dTDP phosphotransferase | ATP + dTDP <=> ADP + TTP | cytosol | 2.7.4.6 | WP_105084107.1 | -
2'-Deoxyuridine 5'-diphosphate:oxidized-thioredoxin 2'-oxidoreductase | UDP + trdrd => H2O + dUDP + trdox | cytosol | 1.17.4.1 | WP_156931708.1 or WP_009661519.1 | -
ATP:CDP phosphotransferase | ATP + CDP <=> ADP + CTP | cytosol | 2.7.4.6 | WP_105084107.1 | -
CTP diphosphohydrolase (diphosphate-forming) | H2O + CTP => PPi + CMP + 2 H+ | cytosol | 3.6.1.-, 3.6.1.65, 3.6.1.8 | WP_156931557.1 | -
ATP:2'-deoxy-5-hydroxymethylcytidine-5'-diphosphate phosphotransferase | 2'-Deoxy-5-hydroxymethylcytidine-5'-diphosphate + ATP => 2'-Deoxy-5-hydroxymethylcytidine-5'-triphosphate + ADP | cytosol | 2.7.4.6 | WP_105084107.1 | -
2'-Deoxycytidine 5'-monophosphate phosphohydrolase | H2O + dCMP => Deoxycytidine + Phosphate | cytosol | 3.1.3.-, 3.1.3.5 | WP_156931076.1 or WP_156931042.1 or WP_156931075.1 or WP_016475655.1 | -
Deoxycytidine aminohydrolase | H2O + H+ + Deoxycytidine => Deoxyuridine + NH3 | cytosol | 3.5.4.14, 3.5.4.5 | WP_156931010.1 | -
dCMP aminohydrolase | H2O + H+ + dCMP => dUMP + NH3 | cytosol | 3.5.4.12 | WP_005377547.1 | -
(S)-Dihydroorotate amidohydrolase | S-Dihydroorotate + H2O <=> N-Carbamoyl-L-aspartate + H+ | cytosol | 3.5.2.3 | WP_156930780.1 | -
Cytidine-5'-monophosphate phosphohydrolase | H2O + CMP => Cytidine + Phosphate | cytosol | 3.1.3.5, 3.1.3.91 | WP_016475655.1 or WP_156931076.1 or WP_156931042.1 or WP_156931075.1 | -
Cytidine aminohydrolase | H2O + H+ + Cytidine => NH3 + Uridine | cytosol | 3.5.4.5 | WP_156931010.1 | -
hydrogen-carbonate:L-glutamine amido-ligase (ADP-forming, carbamate-phosphorylating) | H2O + 2 ATP + L-Glutamine + H2CO3 => 2 ADP + Phosphate + L-Glutamate + 2 H+ + Carbamoylphosphate | cytosol | 6.3.5.5 | WP_156930782.1 and WP_156930781.1 | -
Carbamoyl-phosphate:L-aspartate carbamoyltransferase | L-Aspartate + Carbamoylphosphate => Phosphate + H+ + N-Carbamoyl-L-aspartate | cytosol | 2.1.3.2 | O3598_RS08495 | -
(S)-dihydroorotate:NAD+ oxidoreductase | NAD + S-Dihydroorotate <=> NADH + H+ + Orotate | cytosol | 1.3.1.14, 1.3.3.2 | O3598_RS08520 or WP_156930783.1 | -
Orotidine-5'-phosphate:diphosphate phospho-alpha-D-ribosyl-transferase | Orotate + PRPP => PPi + H+ + Orotidylic acid | cytosol | 2.4.2.10 | pyrE | -
orotidine-5'-phosphate carboxy-lyase (UMP-forming) | Orotidylic acid + H+ => UMP + CO2 | cytosol | 4.1.1.23 | WP_060807523.1 | -
ATP:UDP phosphotransferase | ATP + UDP <=> ADP + UTP | cytosol | 2.7.4.6 | WP_105084107.1 | -
Uridine triphosphate pyrophosphohydrolase | H2O + UTP => PPi + 2 H+ + UMP | cytosol | 3.6.1.19, 3.6.1.8 | WP_156931557.1 | -
UTP:L-glutamine amido-ligase (ADP-forming) | H2O + ATP + L-Glutamine + UTP => ADP + Phosphate + L-Glutamate + CTP + 2 H+ | cytosol | 6.3.4.2 | WP_156931698.1 | -
UTP:ammonia ligase(ADP-forming) | ATP + NH3 + UTP => ADP + Phosphate + CTP + 2 H+ | cytosol | 6.3.4.2 | WP_156931698.1 | -